Turicibacter_0 (cgj-tang/MAMBO_MCMC_run): Arginine and proline metabolism
Organism: an organism or community that the file does not name
6 reactions and 4 genes.
The model file names no subsystems; reactions are grouped by the subsystem or pathway that their identifiers have in BiGG, VMH, KEGG or MetaCyc, so a group may be only a fragment of its pathway.

reaction | equation | compartment | EC | gene rule | PMID
L-Arginine carboxy-lyase | L-Arginine + H+ <-> CO2 + Agmatine | cytosol_0 | 4.1.1.19 | kb|g.3046.peg.67 | -
Agmatine amidinohydrolase | H2O + Agmatine <-> Urea + Putrescine | cytosol_0 | 3.5.3.11 | kb|g.3046.peg.791 | -
L-Proline:NAD+ 5-oxidoreductase | NAD + L-Proline <-> NADH + H+ + 1-Pyrroline-5-carboxylate | cytosol_0 | 1.5.1.2 | kb|g.3046.peg.1377 | -
L-Proline:NADP+ 5-oxidoreductase | NADP + L-Proline <-> NADPH + H+ + 1-Pyrroline-5-carboxylate | cytosol_0 | 1.5.1.2 | kb|g.3046.peg.1377 | -
N2-Acetyl-L-ornithine:2-oxoglutarate aminotransferase | 2-Oxoglutarate + N-Acetylornithine <-> L-Glutamate + 2-Acetamido-5-oxopentanoate | cytosol_0 | 2.6.1.11 | kb|g.3046.peg.750 | -
L-glutamate 5-semialdehyde dehydratase (spontaneous) | L-Glutamate5-semialdehyde -> H2O + H+ + 1-Pyrroline-5-carboxylate | cytosol_0 | - | unknown gene | -